Sialic Acid Metabolism in Elusimicrobium minutum Pei191
Subsystem of Elusimicrobium minutum Pei191 SEED model (ModelSEED/ProjectNotebooks), a genome-scale metabolic model of Elusimicrobium minutum Pei191. It holds 3 reactions and 2 genes.

reaction | equation | compartment | EC | gene rule | PMID
Acetyl-CoA:D-glucosamine-1-phosphate N-acetyltransferase | Acetyl-CoA + D-Glucosamine1-phosphate -> CoA + H+ + N-Acetyl-D-glucosamine1-phosphate | cytosol | 2.3.1.157 | peg.1351 | -
UTP:N-acetyl-alpha-D-glucosamine-1-phosphate uridylyltransferase | UTP + N-Acetyl-D-glucosamine1-phosphate <-> PPi + UDP-N-acetylglucosamine | cytosol | 2.7.7.23 | peg.1351 | -
D-Glucosamine 1-phosphate 1,6-phosphomutase | D-Glucosamine1-phosphate <-> D-Glucosamine phosphate | cytosol | 5.4.2.10 | peg.1379 | -